Aromatic Compounds Degradation, Phenylacetyl CoA Catabolom in an organism or community that the file does not name
Subsystem of LC1_DRAFT (liandut/iAL1080_ModelQCer), a genome-scale metabolic model of an organism or community that the file does not name. It holds 3 reactions and 2 genes.
The model file names no subsystems; reactions are grouped by the subsystem or pathway that their identifiers have in BiGG, VMH, KEGG or MetaCyc, so a group may be only a fragment of its pathway.

1. Cytochrome c reductase  pqq dependent (CYO4pp)
   2 Ferricytochrome c C42H52FeN8O6S2 [cytosol] + Reduced pyrroloquinoline-quinone [periplasm] -> 2 Ferrocytochrome c C42H53FeN8O6S2 [cytosol] + Pyrroloquinoline-quinone [periplasm]
   Genes: EHJ94601_1

2. Glycol dehydrogenase  forward rxn  ethanol   acetaldehyde (GLYCOLDHpp)
   Glycol + Pyrroloquinoline-quinone + H+ -> Glycolaldehyde + Reduced pyrroloquinoline-quinone  (periplasm)
   Genes: EHJ94603_1

3. PhenylethylalcoholPQQ oxidoreductase (PEAOpp)
   Phenylethyl alcohol + Pyrroloquinoline-quinone + H+ -> Phenylacetaldehyde + Reduced pyrroloquinoline-quinone  (periplasm)
   Genes: EHJ94603_1

Genes: EHJ94601_1, EHJ94603_1